iteration3_140601_iDM2014 (dmccloskey/SBaaS): Lipopolysaccharide Biosynthesis / Recycling
Organism: Escherichia coli str. K-12 substr. MG1655
4 reactions.

reaction | equation | compartment | EC | gene rule | PMID
LIPOPOLYSACCHARIDE_2 | H2O + Sedoheptulose 7-phosphate + 2 ATP → Phosphate + Diphosphate + ADP-L-glycero-D-manno-heptose + ADP | cytoplasm | - | - | -
LIPOPOLYSACCHARIDE_1 | 3 CMP-3-deoxy-D-manno-octulosonate [cytoplasm] + 2 UDP-2,3-bis(3-hydroxytetradecanoyl)glucosamine [cytoplasm] + 4 ADP-L-glycero-D-manno-heptose [cytoplasm] + dTDP-L-rhamnose [cytoplasm] + 4 UDPglucose [cytoplasm] + Myristoyl-ACP (n-C14:0ACP) [cytoplasm] + 3 H2O [cytoplasm] + Dodecanoyl-ACP (n-C12:0ACP) [cytoplasm] + 5 ATP [cytoplasm] → 2 Phosphate [cytoplasm] + 5 UDP [cytoplasm] + core oligosaccharide lipid A [extracellular] + 20 H+ [cytoplasm] + 3 CMP [cytoplasm] + 2 acyl carrier protein [cytoplasm] + dTDP [cytoplasm] + UMP [cytoplasm] + 9 ADP [cytoplasm] | several | - | - | -
LIPOPOLYSACCHARIDE_3 | H2O + 2 (R)-3-Hydroxytetradecanoyl-[acyl-carrier protein] + UDP-N-acetyl-D-glucosamine → 2 acyl carrier protein + Acetate + H+ + UDP-2,3-bis(3-hydroxytetradecanoyl)glucosamine | cytoplasm | - | - | -
LIPOPOLYSACCHARIDE_4 | D-Arabinose 5-phosphate + 2 H2O + CTP + Phosphoenolpyruvate → 2 Phosphate + Diphosphate + CMP-3-deoxy-D-manno-octulosonate | cytoplasm | - | - | -